# Metabolic pathways - Burkholderia plantarii PG1 (part 5 of 10)
KEGG pathway bgp01100
Organism: Burkholderia plantarii PG1 (Prokaryotes > Bacteria > Betaproteobacteria > Burkholderia)
The steps and any description are KEGG's general ones. This genome's genes are matched to them by orthology.

Valine/isoleucine biosynthesis, pyruvate => valine / 2-oxobutanoate => isoleucine (module M00019, partly present)
8. (R)-3-Hydroxy-3-methyl-2-oxopentanoate => (R)-2,3-Dihydroxy-3-methylpentanoate. (R)-2,3-Dihydroxy-3-methylpentanoate + NADP+ <=> (R)-3-Hydroxy-3-methyl-2-oxopentanoate + NADPH + H+ (R05068, EC 1.1.1.86). Catalysed by ketol-acid reductoisomerase: BGL_1c27870.
9. (R)-2,3-Dihydroxy-3-methylpentanoate <=> (S)-3-Methyl-2-oxopentanoic acid. (R)-2,3-Dihydroxy-3-methylpentanoate <=> (S)-3-Methyl-2-oxopentanoic acid + H2O (R05070, EC 4.2.1.9). Catalysed by dihydroxy-acid dehydratase: ilvD2, ilvD3.
10. (S)-3-Methyl-2-oxopentanoic acid <=> L-Isoleucine. L-Isoleucine + 2-Oxoglutarate <=> (S)-3-Methyl-2-oxopentanoic acid + L-Glutamate (R02199, EC 2.6.1.42). Catalysed by branched-chain amino acid aminotransferase: ilvE, ilvE1, BGL_2c03810, ilvE2.

Cobalamin biosynthesis, anaerobic, uroporphyrinogen III => sirohydrochlorin => cobyrinate a,c-diamide (module M00924, partly present)
1. Uroporphyrinogen III <=> Precorrin 2. Reaction R03194 (cysG, cobA, BGL_1c29430), as in step 1 of module M00925.
2. Precorrin 2 <=> Sirohydrochlorin. Reaction R03947. No gene is listed for this step.
3. Sirohydrochlorin <=> Cobalt-sirohydrochlorin. Sirohydrochlorin + Cobalt ion <=> Cobalt-sirohydrochlorin + 2 H+ (R05807, EC 4.99.1.3). Catalysed by sirohydrochlorin cobaltochelatase: cbiX (BGL_1c29870).
4. Cobalt-sirohydrochlorin <=> Cobalt-factor III. Cobalt-sirohydrochlorin + S-Adenosyl-L-methionine <=> Cobalt-factor III + S-Adenosyl-L-homocysteine (R05808, EC 2.1.1.151). Catalysed by precorrin-2/cobalt-factor-2 C20-methyltransferase: cobI.
5. Cobalt-factor III <=> Cobalt-precorrin 4. S-Adenosyl-L-methionine + Cobalt-factor III + Reduced acceptor <=> S-Adenosyl-L-homocysteine + Cobalt-precorrin 4 + Acceptor (R11580, EC 2.1.1.272). Catalysed by cobalt-precorrin 5A hydrolase / cobalt-factor III methyltransferase / precorrin-3B C17-methyltransferase: cobJ.
6. Cobalt-precorrin 4 <=> Cobalt-precorrin 5A. Cobalt-precorrin 4 + S-Adenosyl-L-methionine <=> Cobalt-precorrin 5A + S-Adenosyl-L-homocysteine (R05810, EC 2.1.1.271). Catalysed by precorrin-4/cobalt-precorrin-4 C11-methyltransferase: cobM.
7. Cobalt-precorrin 5A <=> Cobalt-precorrin 5B. Cobalt-precorrin 5A + H2O <=> Cobalt-precorrin 5B + Acetaldehyde (R07772, EC 3.7.1.12). Catalysed by cobalt-precorrin 5A hydrolase: cbiG (BGL_1c18340); cobalt-precorrin 5A hydrolase / cobalt-factor III methyltransferase / precorrin-3B C17-methyltransferase: cobJ.
8. Cobalt-precorrin 5B <=> Cobalt-precorrin 6. Reaction R07773. No gene is listed for this step.
9. Cobalt-precorrin 6 <=> Cobalt-dihydro-precorrin 6. Cobalt-precorrin 6 + NADH + H+ <=> Cobalt-dihydro-precorrin 6 + NAD+ (R05812, EC 1.3.1.106). Catalysed by precorrin-6A/cobalt-precorrin-6A reductase: cobK.
10. Cobalt-dihydro-precorrin 6 <=> Cobalt-precorrin 7. Cobalt-dihydro-precorrin 6 + S-Adenosyl-L-methionine <=> Cobalt-precorrin 7 + S-Adenosyl-L-homocysteine + CO2 (R07774, EC 2.1.1.196). Catalysed by precorrin-6B C5,15-methyltransferase / cobalt-precorrin-6B C5,C15-methyltransferase: cobL.
11. Cobalt-precorrin 7 <=> Cobalt-precorrin 8. Cobalt-precorrin 7 + S-Adenosyl-L-methionine <=> Cobalt-precorrin 8 + S-Adenosyl-L-homocysteine (R07775, EC 2.1.1.289). Catalysed by precorrin-6B C5,15-methyltransferase / cobalt-precorrin-6B C5,C15-methyltransferase: cobL.
12. Cobalt-precorrin 8 <=> Cobyrinate (R05814, EC 5.4.99.60). Catalysed by precorrin-8X/cobalt-precorrin-8 methylmutase: cobH.
13. Cobyrinate <=> Cob(II)yrinate a,c diamide. Cobyrinate + 2 L-Glutamine + 2 ATP + 2 H2O <=> Cob(II)yrinate a,c diamide + 2 L-Glutamate + 2 ADP + 2 Orthophosphate (R05815, EC 6.3.5.11). Catalysed by cobyrinic acid a,c-diamide synthase: cobB.

KDO2-lipid A biosynthesis, Raetz pathway, LpxL-LpxM type (module M00060, partly present)
1. UDP-N-acetyl-alpha-D-glucosamine <=> UDP-3-O-(3-hydroxytetradecanoyl)-N-acetylglucosamine. (3R)-3-Hydroxytetradecanoyl-[acyl-carrier protein] + UDP-N-acetyl-alpha-D-glucosamine <=> Acyl-carrier protein + UDP-3-O-(3-hydroxytetradecanoyl)-N-acetylglucosamine (R04567, EC 2.3.1.129). Catalysed by UDP-N-acetylglucosamine acyltransferase: lpxA (BGL_1c24490).
2. UDP-3-O-(3-hydroxytetradecanoyl)-N-acetylglucosamine <=> UDP-3-O-(3-hydroxytetradecanoyl)-D-glucosamine. UDP-3-O-(3-hydroxytetradecanoyl)-N-acetylglucosamine + H2O <=> UDP-3-O-(3-hydroxytetradecanoyl)-D-glucosamine + Acetate (R04587, EC 3.5.1.108). Catalysed by UDP-3-O-[3-hydroxymyristoyl] N-acetylglucosamine deacetylase: lpxC (BGL_1c04560), wcbS (BGL_1c06480).
3. UDP-3-O-(3-hydroxytetradecanoyl)-D-glucosamine <=> UDP-2,3-bis(3-hydroxytetradecanoyl)glucosamine. UDP-3-O-(3-hydroxytetradecanoyl)-D-glucosamine + (3R)-3-Hydroxytetradecanoyl-[acyl-carrier protein] <=> UDP-2,3-bis(3-hydroxytetradecanoyl)glucosamine + Acyl-carrier protein (R04550, EC 2.3.1.191). Catalysed by UDP-3-O-[3-hydroxymyristoyl] glucosamine N-acyltransferase: lpxD (BGL_1c24510).
4. UDP-2,3-bis(3-hydroxytetradecanoyl)glucosamine <=> Lipid X. UDP-2,3-bis(3-hydroxytetradecanoyl)glucosamine + H2O <=> UMP + Lipid X (R04549, EC 3.6.1.54). Catalysed by UDP-2,3-diacylglucosamine hydrolase: BGL_1c25430.
5. UDP-2,3-bis(3-hydroxytetradecanoyl)glucosamine + Lipid X <=> Lipid A disaccharide. UDP-2,3-bis(3-hydroxytetradecanoyl)glucosamine + Lipid X <=> UDP + Lipid A disaccharide (R04606, EC 2.4.1.182). Catalysed by lipid-A-disaccharide synthase: lpxB (BGL_1c24480).
6. Lipid A disaccharide <=> 2,3,2'3'-Tetrakis(3-hydroxytetradecanoyl)-D-glucosaminyl-1,6-beta-D-glucosamine 1,4'-bisphosphate. ATP + Lipid A disaccharide <=> ADP + 2,3,2'3'-Tetrakis(3-hydroxytetradecanoyl)-D-glucosaminyl-1,6-beta-D-glucosamine 1,4'-bisphosphate (R04657, EC 2.7.1.130). Catalysed by tetraacyldisaccharide 4'-kinase: lpxK (BGL_1c30510).
7. 2,3,2'3'-Tetrakis(3-hydroxytetradecanoyl)-D-glucosaminyl-1,6-beta-D-glucosamine 1,4'-bisphosphate <=> 3-Deoxy-D-manno-octulosonyl-lipid IV(A). 2,3,2'3'-Tetrakis(3-hydroxytetradecanoyl)-D-glucosaminyl-1,6-beta-D-glucosamine 1,4'-bisphosphate + CMP-3-deoxy-D-manno-octulosonate <=> 3-Deoxy-D-manno-octulosonyl-lipid IV(A) + CMP (R04658, EC 2.4.99.12). Catalysed by 3-deoxy-D-manno-octulosonic-acid transferase: waaA (BGL_1c07400).
8. 3-Deoxy-D-manno-octulosonyl-lipid IV(A) <=> KDO2-lipid IVA. 3-Deoxy-D-manno-octulosonyl-lipid IV(A) + CMP-3-deoxy-D-manno-octulosonate <=> KDO2-lipid IVA + CMP (R05074, EC 2.4.99.13). Catalysed by 3-deoxy-D-manno-octulosonic-acid transferase: waaA.
9. KDO2-lipid IVA <=> Lauroyl-KDO2-lipid IV(A). Dodecanoyl-[acyl-carrier protein] + KDO2-lipid IVA <=> Lauroyl-KDO2-lipid IV(A) + Acyl-carrier protein (R05146, EC 2.3.1.241). Catalysed by Kdo2-lipid IVA lauroyltransferase/acyltransferase: BGL_1c35550.
10. Lauroyl-KDO2-lipid IV(A) <=> KDO2-lipid A. Reaction R05075. No gene is listed for this step.

Dicarboxylate-hydroxybutyrate cycle (module M00374, partly present)
1. Acetyl-CoA <=> Pyruvate. Reaction R01196. No gene is listed for this step.
2. Pyruvate <=> Phosphoenolpyruvate. ATP + Pyruvate + H2O <=> AMP + Phosphoenolpyruvate + Orthophosphate (R00199, EC 2.7.9.2). Catalysed by pyruvate, water dikinase: ppsA (BGL_1c24440).
3. Phosphoenolpyruvate <=> Oxaloacetate. Orthophosphate + Oxaloacetate <=> H2O + Phosphoenolpyruvate + CO2 (R00345, EC 4.1.1.31). Catalysed by phosphoenolpyruvate carboxylase: BGL_1c29450.
4. Oxaloacetate <=> (S)-Malate. Reaction R00342 (mdh), as in step 10 of module M00009.
5. (S)-Malate <=> Fumarate. Reaction R01082 (fumA, BGL_2c11260, BGL_2c11270, fumC), as in step 9 of module M00009.
6. Fumarate <=> Succinate. Reaction R02164 (sdhA, sdhB, sdhC, sdhD), as in step 8 of module M00009.
7. Succinate <=> Succinyl-CoA. Reaction R00405 (sucD, succ), as in step 7 of module M00009.
8. Succinyl-CoA <=> Succinate semialdehyde. Reaction R09280. No gene is listed for this step.
9. Succinate semialdehyde <=> 4-Hydroxybutanoic acid. Reaction R09281. No gene is listed for this step.
10. 4-Hydroxybutanoic acid <=> 4-Hydroxybutyryl-CoA. Reaction R09279. No gene is listed for this step.
11. 4-Hydroxybutyryl-CoA <=> Crotonoyl-CoA. Reaction R10782. No gene is listed for this step.
12. Crotonoyl-CoA <=> (S)-3-Hydroxybutanoyl-CoA. Reaction R03026 (paaG1), as in step 26 of module M00087.
13. (S)-3-Hydroxybutanoyl-CoA <=> Acetoacetyl-CoA. Reaction R01975 (hbd2, hbd4, hbd5), as in step 27 of module M00087.
14. Acetoacetyl-CoA <=> Acetyl-CoA. Reaction R00238 (BGL_1c21770, BGL_1c22180, BGL_1c34200, BGL_2c15200, fadA, BGL_1c32330), as in step 28 of module M00087.

Methionine biosynthesis, aspartate => homoserine => methionine (module M00017, partly present)
1. L-Aspartate <=> 4-Phospho-L-aspartate. Reaction R00480 (lysC), as in step 1 of module M00016.
2. 4-Phospho-L-aspartate <=> L-Aspartate 4-semialdehyde. Reaction R02291 (asd), as in step 2 of module M00016.
3. L-Aspartate 4-semialdehyde <=> L-Homoserine. Reaction R01773 (hom, BGL_2c03160), as in step 3 of module M00018. Alternatively: Reaction R01775 (hom, BGL_2c03160), as in step 3 of module M00018.
4. L-Homoserine <=> O-Succinyl-L-homoserine. Succinyl-CoA + L-Homoserine <=> CoA + O-Succinyl-L-homoserine (R01777, EC 2.3.1.46). Catalysed by homoserine O-acetyltransferase/O-succinyltransferase: BGL_1c35700, BGL_2c15140; homoserine O-succinyltransferase/O-acetyltransferase: metA (BGL_2c20380).
5. O-Succinyl-L-homoserine <=> L-Cystathionine. Reaction R03260. No gene is listed for this step.
6. From the product of step 3: L-Homoserine <=> O-Phospho-L-homoserine. Reaction R01771 (thrB), as in step 4 of module M00018.
7. O-Phospho-L-homoserine <=> L-Cystathionine. Reaction R13363. No gene is listed for this step.
8. L-Cystathionine <=> L-Homocysteine. L-Cystathionine + H2O <=> L-Homocysteine + Ammonia + Pyruvate (R01286, EC 4.4.1.13). Catalysed by cysteine-S-conjugate beta-lyase: metC (BGL_1c21750).
9. L-Homocysteine <=> L-Methionine. 5-Methyltetrahydrofolate + L-Homocysteine <=> Tetrahydrofolate + L-Methionine (R00946, EC 2.1.1.13). Catalysed by 5-methyltetrahydrofolate--homocysteine methyltransferase: metH1 (BGL_1c34080), metH2 (BGL_1c34090). Alternatively: 5-Methyltetrahydropteroyltri-L-glutamate + L-Homocysteine <=> Tetrahydropteroyltri-L-glutamate + L-Methionine (R04405, EC 2.1.1.14). Catalysed by 5-methyltetrahydropteroyltriglutamate--homocysteine methyltransferase: BGL_2c03310.

Photorespiration (module M00532, partly present)
1. D-Ribulose 1,5-bisphosphate <=> 2-Phosphoglycolate + 3-Phospho-D-glycerate. Reaction R03140. No gene is listed for this step.
2. 2-Phosphoglycolate <=> Glycolate. 2-Phosphoglycolate + H2O <=> Glycolate + Orthophosphate (R01334, EC 3.1.3.18). Catalysed by phosphoglycolate phosphatase: gph1 (BGL_1c04240), BGL_1c09800, BGL_2c15330, BGL_2c25620.
3. Glycolate + Oxygen <=> Glyoxylate + Hydrogen peroxide (R00475, EC 1.1.3.15). Catalysed by glycolate dehydrogenase FAD-linked subunit: glcD (BGL_1c06030); glycolate dehydrogenase FAD-binding subunit: glcE (BGL_1c06020); glycolate dehydrogenase iron-sulfur subunit: glcF (BGL_1c06010).
4. Hydrogen peroxide => Oxygen. 2 Hydrogen peroxide <=> Oxygen + 2 H2O (R00009, EC 1.11.1.6). Catalysed by catalase: BGL_1c00060, katA1 (BGL_1c05950), katA2 (BGL_1c11290), BGL_1c14530, BGL_2c03030, BGL_2c26680, BGL_2c27680.
5. From the product of step 3: Glyoxylate + L-Glutamate <=> 2-Oxoglutarate + Glycine. Glycine + 2-Oxoglutarate <=> Glyoxylate + L-Glutamate (R00372, EC 2.6.1.44, 2.6.1.-). Catalysed by alanine-glyoxylate transaminase / serine-glyoxylate transaminase / serine-pyruvate transaminase: BGL_1c12820; 2-aminoadipate transaminase: BGL_1c28720, BGL_2c25110.
* Alternative to step 5: Glyoxylate <=> Glycine. L-Alanine + Glyoxylate <=> Pyruvate + Glycine (R00369, EC 2.6.1.44, 2.6.1.-). Catalysed by alanine-glyoxylate transaminase / serine-glyoxylate transaminase / serine-pyruvate transaminase: BGL_1c12820; 2-aminoadipate transaminase: BGL_1c28720, BGL_2c25110.
6. Glycine <=> L-Serine. Reaction R00945 (glyA, BGL_2c03770), as in step 4 of module M00975.
7. L-Serine + Glyoxylate <=> Hydroxypyruvate + Glycine (R00588, EC 2.6.1.45). Catalysed by alanine-glyoxylate transaminase / serine-glyoxylate transaminase / serine-pyruvate transaminase: BGL_1c12820.
8. Hydroxypyruvate <=> D-Glycerate. D-Glycerate + NAD+ <=> Hydroxypyruvate + NADH + H+ (R01388, EC 1.1.1.81). Catalysed by glyoxylate/hydroxypyruvate/2-ketogluconate reductase: BGL_1c09710, ghrB (BGL_1c21450); glyoxylate/hydroxypyruvate reductase: BGL_1c34380, BGL_2c16320, BGL_2c20590. Alternatively: D-Glycerate + NADP+ <=> Hydroxypyruvate + NADPH + H+ (R01392, EC 1.1.1.79, 1.1.1.81). Catalysed by glyoxylate/hydroxypyruvate/2-ketogluconate reductase: BGL_1c09710, ghrB; glyoxylate/hydroxypyruvate reductase: BGL_1c34380, BGL_2c16320, BGL_2c20590.
9. D-Glycerate <=> 3-Phospho-D-glycerate. Reaction R01514. No gene is listed for this step.
10. From the product of step 7: Glycine <=> Ammonia. Reaction R01221 (gcvP, odhL, lpdA, gcvT1, gcvH), as in step 4 of module M00621.

Riboflavin biosynthesis, plants and bacteria, GTP => riboflavin/FMN/FAD (module M00125, partly present)
1. GTP <=> 2,5-Diamino-6-(5-phospho-D-ribosylamino)pyrimidin-4(3H)-one. GTP + 4 H2O <=> Formate + 2,5-Diamino-6-(5-phospho-D-ribosylamino)pyrimidin-4(3H)-one + 2 Orthophosphate (R00425, EC 3.5.4.25). Catalysed by GTP cyclohydrolase II: BGL_2c09530; 3,4-dihydroxy 2-butanone 4-phosphate synthase / GTP cyclohydrolase II: ribB (BGL_1c07860).
2. 2,5-Diamino-6-(5-phospho-D-ribosylamino)pyrimidin-4(3H)-one <=> 5-Amino-6-(5'-phosphoribosylamino)uracil. 2,5-Diamino-6-(5-phospho-D-ribosylamino)pyrimidin-4(3H)-one + H2O <=> 5-Amino-6-(5'-phosphoribosylamino)uracil + Ammonia (R03459, EC 3.5.4.26). Catalysed by diaminohydroxyphosphoribosylaminopyrimidine deaminase / 5-amino-6-(5-phosphoribosylamino)uracil reductase: ribD (BGL_1c08150).
3. 5-Amino-6-(5'-phosphoribosylamino)uracil <=> 5-Amino-6-(5'-phospho-D-ribitylamino)uracil. 5-Amino-6-(5'-phospho-D-ribitylamino)uracil + NADP+ <=> 5-Amino-6-(5'-phosphoribosylamino)uracil + NADPH + H+ (R03458, EC 1.1.1.193). Catalysed by diaminohydroxyphosphoribosylaminopyrimidine deaminase / 5-amino-6-(5-phosphoribosylamino)uracil reductase: ribD.
4. 5-Amino-6-(5'-phospho-D-ribitylamino)uracil <=> 5-Amino-6-(1-D-ribitylamino)uracil. Reaction R07280. No gene is listed for this step.
5. New starting compound: D-Ribulose 5-phosphate <=> L-3,4-Dihydroxybutan-2-one 4-phosphate. D-Ribulose 5-phosphate <=> L-3,4-Dihydroxybutan-2-one 4-phosphate + Formate (R07281, EC 4.1.99.12). Catalysed by 3,4-dihydroxy 2-butanone 4-phosphate synthase / GTP cyclohydrolase II: ribB.
6. 5-Amino-6-(1-D-ribitylamino)uracil + L-3,4-Dihydroxybutan-2-one 4-phosphate <=> 6,7-Dimethyl-8-(D-ribityl)lumazine. 5-Amino-6-(1-D-ribitylamino)uracil + L-3,4-Dihydroxybutan-2-one 4-phosphate <=> 6,7-Dimethyl-8-(D-ribityl)lumazine + 2 H2O + Orthophosphate (R04457, EC 2.5.1.78). Catalysed by 6,7-dimethyl-8-ribityllumazine synthase: ribH (BGL_1c07850), ribH (BGL_2c14510).
7. 6,7-Dimethyl-8-(D-ribityl)lumazine <=> Riboflavin. 2 6,7-Dimethyl-8-(D-ribityl)lumazine <=> Riboflavin + 5-Amino-6-(1-D-ribitylamino)uracil (R00066, EC 2.5.1.9). Catalysed by riboflavin synthase: ribE (BGL_1c08140).
8. Riboflavin <=> FMN. ATP + Riboflavin <=> ADP + FMN (R00549, EC 2.7.1.26). Catalysed by riboflavin kinase / FMN adenylyltransferase: BGL_1c30180.
9. FMN <=> FAD. ATP + FMN <=> Diphosphate + FAD (R00161, EC 2.7.7.2). Catalysed by riboflavin kinase / FMN adenylyltransferase: BGL_1c30180.

Ethylmalonyl pathway (module M00373, partly present)
1. Acetyl-CoA <=> Acetoacetyl-CoA. Reaction R00238 (BGL_1c21770, BGL_1c22180, BGL_1c34200, BGL_2c15200, fadA, BGL_1c32330), as in step 28 of module M00087.
2. Acetoacetyl-CoA <=> (R)-3-Hydroxybutanoyl-CoA. (R)-3-Hydroxybutanoyl-CoA + NADP+ <=> Acetoacetyl-CoA + NADPH + H+ (R01977, EC 1.1.1.36). Catalysed by acetoacetyl-CoA reductase: phbB (BGL_1c22170).
3. (R)-3-Hydroxybutanoyl-CoA <=> Crotonoyl-CoA. (R)-3-Hydroxybutanoyl-CoA <=> Crotonoyl-CoA + H2O (R03027, EC 4.2.1.55). Catalysed by 3-hydroxybutyryl-CoA dehydratase: BGL_1c19610, BGL_2c01630.
4. Crotonoyl-CoA <=> (2S)-Ethylmalonyl-CoA. (2S)-Ethylmalonyl-CoA + NADP+ <=> Crotonoyl-CoA + CO2 + NADPH + H+ (R09291, EC 1.3.1.85). Catalysed by crotonyl-CoA carboxylase/reductase: BGL_1c19630.
5. (2S)-Ethylmalonyl-CoA <=> (2R)-Ethylmalonyl-CoA. Reaction R09979. No gene is listed for this step.
6. (2R)-Ethylmalonyl-CoA <=> (2S)-Methylsuccinyl-CoA. Reaction R09292. No gene is listed for this step.
7. (2S)-Methylsuccinyl-CoA <=> 2-Methylfumaryl-CoA. Reaction R09293. No gene is listed for this step.
8. 2-Methylfumaryl-CoA <=> L-erythro-3-Methylmalyl-CoA. Reaction R05076. No gene is listed for this step.
9. L-erythro-3-Methylmalyl-CoA <=> Propanoyl-CoA + Glyoxylate. Propanoyl-CoA + Glyoxylate <=> L-erythro-3-Methylmalyl-CoA (R00934, EC 4.1.3.24). Catalysed by malyl-CoA/(S)-citramalyl-CoA lyase: BGL_2c16890.
10. Glyoxylate <=> L-Malyl-CoA. Reaction R00473 (BGL_2c16890), as in step 5 of module M00012.
11. L-Malyl-CoA <=> (S)-Malate. Reaction R10612. No gene is listed for this step.
12. From the product of step 9: Propanoyl-CoA <=> (S)-Methylmalonyl-CoA. Reaction R01859. No gene is listed for this step.
13. (S)-Methylmalonyl-CoA <=> (R)-Methylmalonyl-CoA. Reaction R02765. No gene is listed for this step.
14. (R)-Methylmalonyl-CoA <=> Succinyl-CoA (R00833, EC 5.4.99.2). Catalysed by methylmalonyl-CoA mutase: BGL_2c03430.

C5 isoprenoid biosynthesis, non-mevalonate pathway (module M00096, partly present)
1. D-Glyceraldehyde 3-phosphate + Pyruvate <=> 1-Deoxy-D-xylulose 5-phosphate. Pyruvate + D-Glyceraldehyde 3-phosphate <=> 1-Deoxy-D-xylulose 5-phosphate + CO2 (R05636, EC 2.2.1.7). Catalysed by 1-deoxy-D-xylulose-5-phosphate synthase: dxs (BGL_1c10930), dxs (BGL_2c21450).
2. 1-Deoxy-D-xylulose 5-phosphate <=> 2-C-Methyl-D-erythritol 4-phosphate. 2-C-Methyl-D-erythritol 4-phosphate + NADP+ <=> 1-Deoxy-D-xylulose 5-phosphate + NADPH + H+ (R05688, EC 1.1.1.267). Catalysed by 1-deoxy-D-xylulose-5-phosphate reductoisomerase: BGL_1c24550.
3. 2-C-Methyl-D-erythritol 4-phosphate <=> 4-(Cytidine 5'-diphospho)-2-C-methyl-D-erythritol. Reaction R05633. No gene is listed for this step.
4. 4-(Cytidine 5'-diphospho)-2-C-methyl-D-erythritol <=> 2-Phospho-4-(cytidine 5'-diphospho)-2-C-methyl-D-erythritol. 4-(Cytidine 5'-diphospho)-2-C-methyl-D-erythritol + ATP <=> 2-Phospho-4-(cytidine 5'-diphospho)-2-C-methyl-D-erythritol + ADP (R05634, EC 2.7.1.148). Catalysed by 4-diphosphocytidyl-2-C-methyl-D-erythritol kinase: ispE (BGL_1c33000).
5. 2-Phospho-4-(cytidine 5'-diphospho)-2-C-methyl-D-erythritol <=> 2-C-Methyl-D-erythritol 2,4-cyclodiphosphate. 2-Phospho-4-(cytidine 5'-diphospho)-2-C-methyl-D-erythritol <=> 2-C-Methyl-D-erythritol 2,4-cyclodiphosphate + CMP (R05637, EC 4.6.1.12). Catalysed by 2-C-methyl-D-erythritol 2,4-cyclodiphosphate synthase: ispF (BGL_1c23850).
6. 2-C-Methyl-D-erythritol 2,4-cyclodiphosphate <=> 1-Hydroxy-2-methyl-2-butenyl 4-diphosphate. 2-C-Methyl-D-erythritol 2,4-cyclodiphosphate + 2 Reduced ferredoxin <=> 1-Hydroxy-2-methyl-2-butenyl 4-diphosphate + H2O + 2 Oxidized ferredoxin (R08689, EC 1.17.7.1). Catalysed by (E)-4-hydroxy-3-methylbut-2-enyl-diphosphate synthase: ispG (BGL_1c22400). Alternatively: 1-Hydroxy-2-methyl-2-butenyl 4-diphosphate + H2O + Oxidized flavodoxin <=> 2-C-Methyl-D-erythritol 2,4-cyclodiphosphate + Reduced flavodoxin (R10859, EC 1.17.7.3). Catalysed by (E)-4-hydroxy-3-methylbut-2-enyl-diphosphate synthase: ispG.
7. 1-Hydroxy-2-methyl-2-butenyl 4-diphosphate <=> Isopentenyl diphosphate. 1-Hydroxy-2-methyl-2-butenyl 4-diphosphate + 2 Reduced ferredoxin + 2 H+ <=> Isopentenyl diphosphate + 2 Oxidized ferredoxin + H2O (R05884, EC 1.17.7.4). Catalysed by 4-hydroxy-3-methylbut-2-en-1-yl diphosphate reductase: ispH (BGL_1c30060), ispH (BGL_2c28830).
8. Isopentenyl diphosphate <=> Dimethylallyl diphosphate. Reaction R01123. No gene is listed for this step.

Pimeloyl-ACP biosynthesis, BioC-BioH pathway, malonyl-ACP => pimeloyl-ACP (module M00572, partly present)
1. Malonyl-[acyl-carrier protein] <=> Malonyl-[acp] methyl ester. S-Adenosyl-L-methionine + Malonyl-[acyl-carrier protein] <=> S-Adenosyl-L-homocysteine + Malonyl-[acp] methyl ester (R09543, EC 2.1.1.197). Catalysed by malonyl-CoA O-methyltransferase: BGL_1c33470.
2. Malonyl-[acp] methyl ester <=> 3-Ketoglutaryl-[acp] methyl ester. Malonyl-[acp] methyl ester + Malonyl-[acyl-carrier protein] <=> 3-Ketoglutaryl-[acp] methyl ester + CO2 + Acyl-carrier protein (R10115, EC 2.3.1.179, 2.3.1.41). Catalysed by 3-oxoacyl-[acyl-carrier-protein] synthase I: BGL_1c12950, fabH4; 3-oxoacyl-[acyl-carrier-protein] synthase II: fabF1, BGL_1c12980, fabF2, BGL_1c20310, BGL_1c20320.
3. 3-Ketoglutaryl-[acp] methyl ester <=> 3-Hydroxyglutaryl-[acp] methyl ester. 3-Ketoglutaryl-[acp] methyl ester + NADPH + H+ <=> 3-Hydroxyglutaryl-[acp] methyl ester + NADP+ (R10116, EC 1.1.1.100). Catalysed by 3-oxoacyl-[acyl-carrier protein] reductase: fabG1, fabG2, fabG4, phaB, BGL_1c22080, BGL_1c24190, BGL_1c28130, BGL_1c29400, BGL_2c03550, fabG6, gdh.
4. 3-Hydroxyglutaryl-[acp] methyl ester <=> Enoylglutaryl-[acp] methyl ester. 3-Hydroxyglutaryl-[acp] methyl ester <=> Enoylglutaryl-[acp] methyl ester + H2O (R10117, EC 4.2.1.59). Catalysed by 3-hydroxyacyl-[acyl-carrier-protein] dehydratase: BGL_1c20240, fabZ.
5. Enoylglutaryl-[acp] methyl ester <=> Glutaryl-[acp] methyl ester. Reaction R10118. No gene is listed for this step.
6. Glutaryl-[acp] methyl ester <=> 3-Ketopimeloyl-[acp] methyl ester. Glutaryl-[acp] methyl ester + Malonyl-[acyl-carrier protein] <=> 3-Ketopimeloyl-[acp] methyl ester + CO2 + Acyl-carrier protein (R10119, EC 2.3.1.179, 2.3.1.41). Catalysed by 3-oxoacyl-[acyl-carrier-protein] synthase I: BGL_1c12950, fabH4; 3-oxoacyl-[acyl-carrier-protein] synthase II: fabF1, BGL_1c12980, fabF2, BGL_1c20310, BGL_1c20320.
7. 3-Ketopimeloyl-[acp] methyl ester <=> 3-Hydroxypimeloyl-[acp] methyl ester. 3-Ketopimeloyl-[acp] methyl ester + NADPH + H+ <=> 3-Hydroxypimeloyl-[acp] methyl ester + NADP+ (R10120, EC 1.1.1.100). Catalysed by 3-oxoacyl-[acyl-carrier protein] reductase: fabG1, fabG2, fabG4, phaB, BGL_1c22080, BGL_1c24190, BGL_1c28130, BGL_1c29400, BGL_2c03550, fabG6, gdh.
8. 3-Hydroxypimeloyl-[acp] methyl ester <=> Enoylpimeloyl-[acp] methyl ester. 3-Hydroxypimeloyl-[acp] methyl ester <=> Enoylpimeloyl-[acp] methyl ester + H2O (R10121, EC 4.2.1.59). Catalysed by 3-hydroxyacyl-[acyl-carrier-protein] dehydratase: BGL_1c20240, fabZ.
9. Enoylpimeloyl-[acp] methyl ester <=> Pimeloyl-[acyl-carrier protein] methyl ester. Reaction R10122. No gene is listed for this step.
10. Pimeloyl-[acyl-carrier protein] methyl ester <=> Pimeloyl-[acyl-carrier protein]. Reaction R09725. No gene is listed for this step.

Phenylacetate degradation, phenylaxetate => acetyl-CoA/succinyl-CoA (module M00878, partly present)
1. Phenylacetic acid <=> Phenylacetyl-CoA. ATP + Phenylacetic acid + CoA <=> AMP + Diphosphate + Phenylacetyl-CoA (R02539, EC 6.2.1.30). Catalysed by phenylacetate-CoA ligase: paaF (BGL_1c04280).
2. Phenylacetyl-CoA <=> 2-(1,2-Epoxy-1,2-dihydrophenyl)acetyl-CoA. Phenylacetyl-CoA + Oxygen + NADPH + H+ <=> 2-(1,2-Epoxy-1,2-dihydrophenyl)acetyl-CoA + H2O + NADP+ (R09838, EC 1.14.13.149). Catalysed by ring-1,2-phenylacetyl-CoA epoxidase subunit PaaA: paaA (BGL_1c02270), paaA (BGL_2c14160); ring-1,2-phenylacetyl-CoA epoxidase subunit PaaB: paaB1 (BGL_1c02260), paaB (BGL_2c14170); ring-1,2-phenylacetyl-CoA epoxidase subunit PaaC: paaC (BGL_1c02250), paaC (BGL_2c14180); ring-1,2-phenylacetyl-CoA epoxidase subunit PaaD: paaD1 (BGL_1c02240), paaD (BGL_2c14190); ring-1,2-phenylacetyl-CoA epoxidase subunit PaaE: paaE (BGL_1c02230), BGL_2c14200.
3. 2-(1,2-Epoxy-1,2-dihydrophenyl)acetyl-CoA <=> 2-Oxepin-2(3H)-ylideneacetyl-CoA (R09837, EC 5.3.3.18). Catalysed by 2-(1,2-epoxy-1,2-dihydrophenyl)acetyl-CoA isomerase: paaB2 (BGL_1c04300).
4. 2-Oxepin-2(3H)-ylideneacetyl-CoA <=> 3-Oxo-5,6-dehydrosuberyl-CoA semialdehyde. Reaction R09836. No gene is listed for this step.
5. 3-Oxo-5,6-dehydrosuberyl-CoA semialdehyde <=> 3-Oxo-5,6-dehydrosuberyl-CoA. Reaction R09820. No gene is listed for this step.
6. 3-Oxo-5,6-dehydrosuberyl-CoA <=> 5-Carboxy-2-pentenoyl-CoA. 3-Oxo-5,6-dehydrosuberyl-CoA + CoA <=> 5-Carboxy-2-pentenoyl-CoA + Acetyl-CoA (R09839, EC 2.3.1.223). Catalysed by 2-(1,2-epoxy-1,2-dihydrophenyl)acetyl-CoA isomerase: paaB2.
7. 5-Carboxy-2-pentenoyl-CoA <=> (3S)-3-Hydroxyadipyl-CoA. 5-Carboxy-2-pentenoyl-CoA + H2O <=> (3S)-3-Hydroxyadipyl-CoA (R06942, EC 4.2.1.17). Catalysed by enoyl-CoA hydratase: paaG1.
8. (3S)-3-Hydroxyadipyl-CoA <=> 3-Oxoadipyl-CoA. (3S)-3-Hydroxyadipyl-CoA + NAD+ <=> 3-Oxoadipyl-CoA + NADH + H+ (R06941, EC 1.1.1.157). Catalysed by 3-hydroxybutyryl-CoA dehydrogenase: hbd2 (BGL_2c19370).
9. 3-Oxoadipyl-CoA <=> Succinyl-CoA. Succinyl-CoA + Acetyl-CoA <=> CoA + 3-Oxoadipyl-CoA (R00829, EC 2.3.1.16). Catalysed by acetyl-CoA acyltransferase: fadA, BGL_1c32330.

NAD biosynthesis, tryptophan => quinolinate => NAD (module M00912, partly present)
1. L-Tryptophan <=> L-Formylkynurenine. L-Tryptophan + Oxygen <=> L-Formylkynurenine (R00678, EC 1.13.11.11). Catalysed by tryptophan 2,3-dioxygenase: kynA (BGL_1c30840).
2. L-Formylkynurenine <=> L-Kynurenine. L-Formylkynurenine + H2O <=> Formate + L-Kynurenine (R01959, EC 3.5.1.9). Catalysed by arylformamidase: kynB (BGL_1c30820).
3. L-Kynurenine <=> 3-Hydroxy-L-kynurenine. Reaction R01960. No gene is listed for this step.
4. 3-Hydroxy-L-kynurenine <=> 3-Hydroxyanthranilate. 3-Hydroxy-L-kynurenine + H2O <=> 3-Hydroxyanthranilate + L-Alanine (R02668, EC 3.7.1.3). Catalysed by kynureninase: kynU (BGL_1c30830).
5. 3-Hydroxyanthranilate <=> 2-Amino-3-carboxymuconate semialdehyde. Reaction R02665. No gene is listed for this step.
6. 2-Amino-3-carboxymuconate semialdehyde <=> Quinolinate. Quinolinate + H2O <=> 2-Amino-3-carboxymuconate semialdehyde (R04293). Non-enzymatic.
7. Quinolinate <=> Nicotinate D-ribonucleotide. Reaction R03348 (nadC), as in step 3 of module M00115.
8. Nicotinate D-ribonucleotide <=> Deamino-NAD+. Reaction R03005 (BGL_1c28180), as in step 4 of module M00115.
9. Deamino-NAD+ <=> NAD+. Reaction R00189 (nadE), as in step 5 of module M00115. Alternatively: Reaction R00257 (nadE, BGL_2c00980), as in step 5 of module M00115.

De novo pyrimidine biosynthesis, glutamine (+ PRPP) => UMP (module M00051, partly present)
1. L-Glutamine <=> Carbamoyl phosphate. 2 ATP + L-Glutamine + HCO3- + H2O <=> 2 ADP + Orthophosphate + L-Glutamate + Carbamoyl phosphate (R00575, EC 6.3.5.5). Catalysed by carbamoyl-phosphate synthase large subunit: BGL_1c12300; carbamoyl-phosphate synthase small subunit: BGL_1c12260.
2. Carbamoyl phosphate <=> N-Carbamoyl-L-aspartate. Carbamoyl phosphate + L-Aspartate <=> Orthophosphate + N-Carbamoyl-L-aspartate (R01397, EC 2.1.3.2). Catalysed by aspartate carbamoyltransferase catalytic subunit: pyrB (BGL_1c07200), pyrB (BGL_2c09390).
3. N-Carbamoyl-L-aspartate <=> (S)-Dihydroorotate. (S)-Dihydroorotate + H2O <=> N-Carbamoyl-L-aspartate (R01993, EC 3.5.2.3). Catalysed by dihydroorotase: pyrC1 (BGL_1c05510), pyrC2 (BGL_1c07210).
4. (S)-Dihydroorotate <=> Orotate. (S)-Dihydroorotate + Quinone <=> Orotate + Hydroquinone (R01868, EC 1.3.5.2). Catalysed by dihydroorotate dehydrogenase: pyrD (BGL_1c16590).
5. Orotate + 5-Phospho-alpha-D-ribose 1-diphosphate <=> Orotidine 5'-phosphate. Orotidine 5'-phosphate + Diphosphate <=> Orotate + 5-Phospho-alpha-D-ribose 1-diphosphate (R01870, EC 2.4.2.10). Catalysed by orotate phosphoribosyltransferase: pyrE (BGL_1c02140).
6. Orotidine 5'-phosphate <=> UMP. Orotidine 5'-phosphate <=> UMP + CO2 (R00965, EC 4.1.1.23). Catalysed by orotidine-5'-phosphate decarboxylase: pyrF (BGL_1c05100).

Thiamine biosynthesis, prokaryotes, AIR (+ DXP/glycine) => TMP/TPP (module M00895, partly present)
1. Sulfur-carrier protein <=> Adenylyl-[sulfur-carrier protein]. Reaction R07459. No gene is listed for this step.
2. Adenylyl-[sulfur-carrier protein] <=> Thiocarboxy-[sulfur-carrier protein]. Reaction R07461. No gene is listed for this step.
3. New starting compound: Glycine <=> Iminoglycine. Glycine + Oxygen <=> Iminoglycine + Hydrogen peroxide (R07463, EC 1.4.3.19). Catalysed by glycine oxidase: thiO (BGL_1c03100).
4. 1-Deoxy-D-xylulose 5-phosphate + Iminoglycine + Thiocarboxy-[sulfur-carrier protein] <=> 2-[(2R,5Z)-2-Carboxy-4-methylthiazol-5(2H)-ylidene]ethyl phosphate. 1-Deoxy-D-xylulose 5-phosphate + Iminoglycine + Thiocarboxy-[sulfur-carrier protein] <=> 2-[(2R,5Z)-2-Carboxy-4-methylthiazol-5(2H)-ylidene]ethyl phosphate + Sulfur-carrier protein + 2 H2O (R10247, EC 2.8.1.10). Catalysed by thiazole synthase: thiG (BGL_1c03120).
5. 2-[(2R,5Z)-2-Carboxy-4-methylthiazol-5(2H)-ylidene]ethyl phosphate <=> 2-(2-Carboxy-4-methylthiazol-5-yl)ethyl phosphate. Reaction R09977. No gene is listed for this step.
6. New starting compound: Aminoimidazole ribotide <=> 4-Amino-2-methyl-5-(phosphooxymethyl)pyrimidine. Aminoimidazole ribotide + S-Adenosyl-L-methionine <=> 4-Amino-2-methyl-5-(phosphooxymethyl)pyrimidine + 5'-Deoxyadenosine + L-Methionine + Formate + CO (R03472, EC 4.1.99.17). Catalysed by phosphomethylpyrimidine synthase: thiC (BGL_1c10790).
7. 4-Amino-2-methyl-5-(phosphooxymethyl)pyrimidine <=> 4-Amino-5-hydroxymethyl-2-methylpyrimidine diphosphate. Reaction R04509 (thiD, BGL_1c24820), as in step 3 of module M00899.
